One subsystem of . (ModelSEED/MicrobiomeNotebooks), a genome-scale metabolic model of an organism or community that the file does not name: 3 reactions and 7 genes.
The model file names no subsystems; reactions are grouped by the subsystem or pathway that their identifiers have in BiGG, VMH, KEGG or MetaCyc, so a group may be only a fragment of its pathway.

1. 3'-Phospho-5'-adenylyl sulfate 3'-phosphohydrolase, EC 3.1.3.7
   H2O + 3-phosphoadenylylsulfate → Phosphate + APS  (cytosol)
   Genes: MHBJAE_10560

2. adenosine 3',5'-bisphosphate,sulfite:oxidized-thioredoxin oxidoreductase (3'-phosphoadenosine-5'-phosphosulfate -forming), EC 1.8.4.8
   3-phosphoadenylylsulfate + trdrd → Adenosine 3-5-bisphosphate + H+ + Sulfite + trdox  (cytosol)
   Genes: MHBJAE_06505 or MHBJAE_09025 or MHBJAE_14225 or MHBJAE_17070 or MHBJAE_18690 or MHBJAE_18695

3. hydrogen-sulfide:NADP+ oxidoreductase, EC 1.8.1.2, 1.8.2.2
   3 NADPH + 3 H+ + Sulfite → 3 H2O + 3 NADP + H2S  (cytosol)

Genes: MHBJAE_10560, MHBJAE_06505, MHBJAE_09025, MHBJAE_14225, MHBJAE_17070, MHBJAE_18690, MHBJAE_18695

Subsystem: Sulfur metabolism